Glycerophospholipid metabolism in Erysipelotrichaceae bacterium I46
Subsystem of AGORA2 Erysipelotrichaceae bacterium I46, a genome-scale metabolic model of Erysipelotrichaceae bacterium I46, version 2.01. It holds 147 reactions and 19 genes.

reaction | equation | compartment | EC | gene rule | PMID
AIHPDCOATA: 14-methyl-hexa-decanoyl-ACP[acyl-carrier-protein] transferase | 14-methyl-hexa-decanoyl-ACP + CoA ⇌ acyl carrier protein + fa12coa,Anteiso-C17:0 CoA Anteisoheptadecanoyl-CoA | cytosol | 2.3.1.180 | A4V01_RS17625 | -
2MBCOATA: 2-methylbutanoyl-CoA[acyl-carrier-protein] transferase | 2-methylbutanoyl-CoA(4-) + acyl carrier protein ⇌ 2-methylbutanoyl-ACP,2-methylbutyryl-ACP + CoA | cytosol | 2.3.1.180 | A4V01_RS17625 | -
AIPDCOATA: 12-methyl-tetra-decanoyl-ACP[acyl-carrier-protein] transferase | 12-methyl-tetra-decanoyl-ACP + CoA ⇌ acyl carrier protein + fa4coa,Anteiso-C15:0 CoA Anteisopentadecanoyl-CoA | cytosol | 2.3.1.180 | A4V01_RS17625 | -
IBCOATA: 2-methylpropionyl-CoA[acyl-carrier-protein] transferase | acyl carrier protein + isobutyryl-CoA(4-) ⇌ 2-methylpropionyl-ACP,isobutyryl-ACP + CoA | cytosol | 2.3.1.180 | A4V01_RS17625 | -
IHDCOATA: 14-methyl-pentadecanoyl-ACP[acyl-carrier-protein] transferase | 14-methyl-pentadecanoyl-ACP + CoA ⇌ acyl carrier protein + fa6coa,Iso-C16:0 CoA Isohexadecanoyl-CoA | cytosol | 2.3.1.180 | A4V01_RS17625 | -
IHPDCOATA: 15-methyl-hexa-decanoyl-ACP[acyl-carrier-protein] transferase | 15-methyl-hexa-decanoyl-ACP + CoA ⇌ acyl carrier protein + fa11coa, Iso-C17:0 CoA Isoheptadecanoyl-CoA | cytosol | 2.3.1.180 | A4V01_RS17625 | -
IPDCOATA: 13-methyl-tetra-decanoyl-ACP[acyl-carrier-protein] transferase | 13-methyl-tetra-decanoyl-ACP + CoA ⇌ acyl carrier protein + fa3coa,Iso-C15:0 CoA Isopentadecanoyl-CoA | cytosol | 2.3.1.180 | A4V01_RS17625 | -
ITDCOATA: 12-methyl-tridecanoyl-ACP[acyl-carrier-protein] transferase | 12-methyl-tridecanoyl-ACP + CoA ⇌ acyl carrier protein + fa1coa,Iso-C14:0 CoA Isotetradecanoyl-CoA | cytosol | 2.3.1.180 | A4V01_RS17625 | -
IVCOATA: 3-methylbutanoyl-CoA[acyl-carrier-protein] transferase | acyl carrier protein + Isovaleryl-CoA ⇌ 3-methylbutanoyl-ACP,isovaleryl-ACP + CoA | cytosol | 2.3.1.180 | A4V01_RS17625 | -
PMTCOATA: hexadecanoyl-ACP[acyl-carrier-protein] transferase | CoA + Palmitoyl-ACP (n-C16:0ACP) ⇌ acyl carrier protein + Palmitoyl-CoA (n-C16:0CoA) | cytosol | 2.3.1.180 | A4V01_RS17625 | -
STCOATA: stearyl-ACP[acyl-carrier-protein] transferase | CoA + Octadecanoyl-ACP (n-C18:0ACP) ⇌ acyl carrier protein + Stearoyl-CoA (n-C18:0CoA) | cytosol | 2.3.1.180 | A4V01_RS17625 | -
TDCOATA: tetradecanoyl-ACP[acyl-carrier-protein] transferase | CoA + Myristoyl-ACP (n-C14:0ACP) ⇌ acyl carrier protein + Tetradecanoyl-CoA (n-C14:0CoA) | cytosol | 2.3.1.180 | A4V01_RS17625 | -
ACOAAGPAT140: myristoyl-1-acylglycerol-3-phosphate O-acyltransferase | 1-tetradecanoyl-sn-glycerol 3-phosphate + Tetradecanoyl-CoA (n-C14:0CoA) → CoA + 1,2-ditetradecanoyl-sn-glycerol 3-phosphate | cytosol | 2.3.1.51 | A4V01_RS17600 | -
DASYN140: CDP-diacylglycerol synthetase (n-C14:0) | CTP + H+ + 1,2-ditetradecanoyl-sn-glycerol 3-phosphate → CDP-1,2-ditetradecanoylglycerol + Diphosphate | cytosol | 2.7.7.41 | A4V01_RS11955 | -
PGSA140: Phosphatidylglycerol synthase (n-C14:0) | CDP-1,2-ditetradecanoylglycerol + Glycerol 3-phosphate → CMP + H+ + Phosphatidylglycerophosphate (ditetradecanoyl, n-C14:0) | cytosol | 2.7.8.5 | A4V01_RS19800 or A4V01_RS11695 | -
ACOAAGPAT180: stearoyl-1-acylglycerol-3-phosphate O-acyltransferase | 1-octadecanoyl-sn-glycerol 3-phosphate + Stearoyl-CoA (n-C18:0CoA) → CoA + 1,2-dioctadecanoyl-sn-glycerol 3-phosphate | cytosol | 2.3.1.51 | A4V01_RS17600 | -
DASYN180: CDP-diacylglycerol synthetase (n-C18:0) | CTP + H+ + 1,2-dioctadecanoyl-sn-glycerol 3-phosphate → CDP-1,2-dioctadecanoylglycerol + Diphosphate | cytosol | 2.7.7.41 | A4V01_RS11955 | -
PGSA180: Phosphatidylglycerol synthase (n-C18:0) | CDP-1,2-dioctadecanoylglycerol + Glycerol 3-phosphate → CMP + H+ + Phosphatidylglycerophosphate (dioctadecanoyl, n-C18:0) | cytosol | 2.7.8.5 | A4V01_RS19800 or A4V01_RS11695 | -
PGPP180: phosphatidylglycerol phosphate phosphatase (n-C18:0) | H2O + Phosphatidylglycerophosphate (dioctadecanoyl, n-C18:0) → Phosphatidylglycerol (dioctadecanoyl, n-C18:0) + phosphate | cytosol | 3.1.3.27 | - | -
CLPNS180: stearoyl-cardiolipin synthase | 2 Phosphatidylglycerol (dioctadecanoyl, n-C18:0) ⇌ cardiolipin (tetraoctadecanoyl, n-C18:0) + Glycerol | cytosol | 2.7.8.- | A4V01_RS19050 | -
CLPNS140: myristoyl-cardiolipin synthase | 2 Phosphatidylglycerol (ditetradecanoyl, n-C14:0) ⇌ cardiolipin (tetratetradecanoyl, n-C14:0) + Glycerol | cytosol | 2.7.8.- | A4V01_RS19050 | -
CLPNS160: palmitoyl-cardiolipin synthase | 2 Phosphatidylglycerol (dihexadecanoyl, n-C16:0) ⇌ cardiolipin (tetrahexadecanoyl, n-C16:0) + Glycerol | cytosol | 2.7.8.- | A4V01_RS19050 | -
CLPNSAI15: anteisopentadecanoyl-cardiolipin synthase | 2 Phosphatidylglycerol (12-methyl-tetradecanoyl, anteiso-C15) ⇌ cardiolipin (12-methyl-tetradecanoyl, anteiso-C15) + Glycerol | cytosol | 2.7.8.- | A4V01_RS19050 | -
CLPNSAI17: anteisoheptadecanoyl-cardiolipin synthase | 2 Phosphatidylglycerol (14-methyl-hexadecanoyl, anteiso-C17) ⇌ cardiolipin (14-methyl-hexadecanoyl, anteiso-C17) + Glycerol | cytosol | 2.7.8.- | A4V01_RS19050 | -
CLPNSI14: isotetradecanoyl-cardiolipin synthase | 2 Phosphatidylglycerol (12-methyltridecanoyl, iso-C14) ⇌ cardiolipin (12-methyl-tridecanoyl, iso-C14) + Glycerol | cytosol | 2.7.8.- | A4V01_RS19050 | -
CLPNSI15: isopentadecanoyl-cardiolipin synthase | 2 Phosphatidylglycerol (13-methyltetradecanoyl, iso-C15) ⇌ cardiolipin (13-methyl-tetradecanoyl, iso-C15) + Glycerol | cytosol | 2.7.8.- | A4V01_RS19050 | -
CLPNSI16: isohexadecanoyl-cardiolipin synthase | 2 Phosphatidylglycerol (14-methylpentadecanoyl, iso-C16) ⇌ cardiolipin (14-methyl-pentadecanoyl, iso-C16) + Glycerol | cytosol | 2.7.8.- | A4V01_RS19050 | -
CLPNSI17: isoheptadecanoyl-cardiolipin synthase | 2 Phosphatidylglycerol (15-methyl-hexadecanoyl, iso-C17) ⇌ cardiolipin (15-methyl-hexadecanoyl, iso-C17) + Glycerol | cytosol | 2.7.8.- | A4V01_RS19050 | -
GLYCDx: Glycerol dehydrogenase | Glycerol + NAD+ → glycerone + H+ + NADH | cytosol | 1.1.1.6 | A4V01_RS20035 | -
DHAK: dihydroxyacetone kinase | ATP + glycerone → ADP + Dihydroxyacetone phosphate + H+ | cytosol | 2.7.1.29 | (A4V01_RS03570 or A4V01_RS19120) or A4V01_RS19125 | -
G3PD1: Glycerol-3-Phosphate Dehydrogenase (NAD) | Glycerol 3-phosphate + NAD+ ⇌ Dihydroxyacetone phosphate + H+ + NADH | cytosol | 1.1.1.94 | A4V01_RS21265 or A4V01_RS12585 | -
GLYK: Glycerol Kinase | ATP + Glycerol → ADP + Glycerol 3-phosphate + H+ | cytosol | 2.7.1.30 | A4V01_RS11035 | -
G3PAT120: glycerol-3-phosphate acyltransferase (C12:0) | Dodecanoyl-ACP (n-C12:0ACP) + Glycerol 3-phosphate → 1-acyl-sn-glycerol 3-phosphate(2-) + acyl carrier protein | cytosol | 2.3.1.15 | A4V01_RS14255 and unknown gene | -
AGPAT120: 1-tetradecanoyl-sn-glycerol 3-phosphate O-acyltransferase (n-C12:0) | 1-acyl-sn-glycerol 3-phosphate(2-) + Dodecanoyl-ACP (n-C12:0ACP) → acyl carrier protein + 1,2-didodecanoyl-sn-glycerol 3-phosphate | cytosol | 2.3.1.51 | A4V01_RS17600 | -
DASYN120: CDP-diacylglycerol synthetase (n-C12:0) | CTP + H+ + 1,2-didodecanoyl-sn-glycerol 3-phosphate → CDP-1,2-didodecanoylglycerol + Diphosphate | cytosol | 2.7.7.41 | A4V01_RS11955 | -
PGSA120: Phosphatidylglycerol synthase (n-C12:0) | CDP-1,2-didodecanoylglycerol + Glycerol 3-phosphate → CMP + H+ + Phosphatidylglycerophosphate (didodecanoyl, n-C12:0) | cytosol | 2.7.8.5 | A4V01_RS11695 or A4V01_RS19800 | -
LPLIPAL1A120: Lysophospholipase L1 (2-acylglycerophosphotidate, n-C12:0) | 1-acyl-sn-glycerol 3-phosphate(2-) + H2O → laurate + Glycerol 3-phosphate + H+ | cytosol | 3.1.1.5 | A4V01_RS09845 or A4V01_RS14365 | -
G3PAT140: glycerol-3-phosphate acyltransferase (C14:0) | Glycerol 3-phosphate + Myristoyl-ACP (n-C14:0ACP) → 1-tetradecanoyl-sn-glycerol 3-phosphate + acyl carrier protein | cytosol | 2.3.1.15 | unknown gene and A4V01_RS14255 | -
AGPAT140: 1-tetradecanoyl-sn-glycerol 3-phosphate O-acyltransferase (n-C14:0) | 1-tetradecanoyl-sn-glycerol 3-phosphate + Myristoyl-ACP (n-C14:0ACP) → acyl carrier protein + 1,2-ditetradecanoyl-sn-glycerol 3-phosphate | cytosol | 2.3.1.51 | A4V01_RS17600 | -
LPLIPAL1A140: Lysophospholipase L1 (2-acylglycerophosphotidate, n-C14:0) | 1-tetradecanoyl-sn-glycerol 3-phosphate + H2O → Glycerol 3-phosphate + H+ + tetradecanoate (n-C14:0) | cytosol | 3.1.1.5 | A4V01_RS09845 or A4V01_RS14365 | -
G3PAT141: glycerol-3-phosphate acyltransferase (C14:1) | Glycerol 3-phosphate + cis-tetradec-7-enoyl-[acyl-carrier protein] (n-C14:1) → 1-tetradec-7-enoyl-sn-glycerol 3-phosphate + acyl carrier protein | cytosol | 2.3.1.15 | unknown gene and A4V01_RS14255 | -
AGPAT141: 1-tetradec-7-enoyl-sn-glycerol 3-phosphate O-acyltransferase (n-C14:1) | 1-tetradec-7-enoyl-sn-glycerol 3-phosphate + cis-tetradec-7-enoyl-[acyl-carrier protein] (n-C14:1) → acyl carrier protein + 1,2-ditetradec-7-enoyl-sn-glycerol 3-phosphate | cytosol | 2.3.1.51 | A4V01_RS17600 | -
DASYN141: CDP-diacylglycerol synthetase (n-C14:1) | CTP + H+ + 1,2-ditetradec-7-enoyl-sn-glycerol 3-phosphate → CDP-1,2-ditetradec-7-enoylglycerol + Diphosphate | cytosol | 2.7.7.41 | A4V01_RS11955 | -
PGSA141: Phosphatidylglycerol synthase (n-C14:1) | CDP-1,2-ditetradec-7-enoylglycerol + Glycerol 3-phosphate → CMP + H+ + Phosphatidylglycerophosphate (ditetradec-7-enoyl, n-C14:1) | cytosol | 2.7.8.5 | A4V01_RS11695 or A4V01_RS19800 | -
LPLIPAL1A141: Lysophospholipase L1 (2-acylglycerophosphotidate, n-C14:1) | 1-tetradec-7-enoyl-sn-glycerol 3-phosphate + H2O → Glycerol 3-phosphate + H+ + tetradecenoate (n-C14:1) | cytosol | 3.1.1.5 | A4V01_RS09845 or A4V01_RS14365 | -
G3PAT160: glycerol-3-phosphate acyltransferase (C16:0) | Glycerol 3-phosphate + Palmitoyl-ACP (n-C16:0ACP) → 1-hexadecanoyl-sn-glycerol 3-phosphate + acyl carrier protein | cytosol | 2.3.1.15 | unknown gene and A4V01_RS14255 | -
ACOAAGPAT160: palmitoyl-1-acylglycerol-3-phosphate O-acyltransferase | 1-hexadecanoyl-sn-glycerol 3-phosphate + Palmitoyl-CoA (n-C16:0CoA) → CoA + 1,2-dihexadecanoyl-sn-glycerol 3-phosphate | cytosol | 2.3.1.51 | A4V01_RS17600 | -
DASYN160: CDP-diacylglycerol synthetase (n-C16:0) | CTP + H+ + 1,2-dihexadecanoyl-sn-glycerol 3-phosphate → CDP-1,2-dihexadecanoylglycerol + Diphosphate | cytosol | 2.7.7.41 | A4V01_RS11955 | -
PGSA160: Phosphatidylglycerol synthase (n-C16:0) | CDP-1,2-dihexadecanoylglycerol + Glycerol 3-phosphate → CMP + H+ + Phosphatidylglycerophosphate (dihexadecanoyl, n-C16:0) | cytosol | 2.7.8.5 | A4V01_RS19800 or A4V01_RS11695 | -
AGPAT160: 1-hexadecanoyl-sn-glycerol 3-phosphate O-acyltransferase (n-C16:0) | 1-hexadecanoyl-sn-glycerol 3-phosphate + Palmitoyl-ACP (n-C16:0ACP) → acyl carrier protein + 1,2-dihexadecanoyl-sn-glycerol 3-phosphate | cytosol | 2.3.1.51 | A4V01_RS17600 | -
LPLIPAL1A160: Lysophospholipase L1 (2-acylglycerophosphotidate, n-C16:0) | 1-hexadecanoyl-sn-glycerol 3-phosphate + H2O → Glycerol 3-phosphate + H+ + Hexadecanoate (n-C16:0) | cytosol | 3.1.1.5 | A4V01_RS09845 or A4V01_RS14365 | -
G3PAT161: glycerol-3-phosphate acyltransferase (C16:1) | Glycerol 3-phosphate + cis-hexadec-9-enoyl-[acyl-carrier protein] (n-C16:1) → 1-hexadec-9-enoyl-sn-glycerol 3-phosphate + acyl carrier protein | cytosol | 2.3.1.15 | unknown gene and A4V01_RS14255 | -
AGPAT161: 1-hexadec-7-enoyl-sn-glycerol 3-phosphate O-acyltransferase (n-C16:1) | 1-hexadec-9-enoyl-sn-glycerol 3-phosphate + cis-hexadec-9-enoyl-[acyl-carrier protein] (n-C16:1) → acyl carrier protein + 1,2-dihexadec-9-enoyl-sn-glycerol 3-phosphate | cytosol | 2.3.1.51 | A4V01_RS17600 | -
DASYN161: CDP-diacylglycerol synthetase (n-C16:1) | CTP + H+ + 1,2-dihexadec-9-enoyl-sn-glycerol 3-phosphate → CDP-1,2-dihexadec-9-enoylglycerol + Diphosphate | cytosol | 2.7.7.41 | A4V01_RS11955 | -
PGSA161: Phosphatidylglycerol synthase (n-C16:1) | CDP-1,2-dihexadec-9-enoylglycerol + Glycerol 3-phosphate → CMP + H+ + Phosphatidylglycerophosphate (dihexadec-9-enoyl, n-C16:1) | cytosol | 2.7.8.5 | A4V01_RS19800 or A4V01_RS11695 | -
LPLIPAL1A161: Lysophospholipase L1 (2-acylglycerophosphotidate, n-C16:1) | 1-hexadec-9-enoyl-sn-glycerol 3-phosphate + H2O → Glycerol 3-phosphate + H+ + Hexadecenoate (n-C16:1) | cytosol | 3.1.1.5 | A4V01_RS14365 or A4V01_RS09845 | -
G3PAT180: glycerol-3-phosphate acyltransferase (C18:0) | Glycerol 3-phosphate + Octadecanoyl-ACP (n-C18:0ACP) → 1-octadecanoyl-sn-glycerol 3-phosphate + acyl carrier protein | cytosol | 2.3.1.15 | A4V01_RS14255 and unknown gene | -
AGPAT180: 1-octadecanoyl-sn-glycerol 3-phosphate O-acyltransferase (n-C18:0) | 1-octadecanoyl-sn-glycerol 3-phosphate + Octadecanoyl-ACP (n-C18:0ACP) → acyl carrier protein + 1,2-dioctadecanoyl-sn-glycerol 3-phosphate | cytosol | 2.3.1.51 | A4V01_RS17600 | -
LPLIPAL1A180: Lysophospholipase L1 (2-acylglycerophosphotidate, n-C18:0) | 1-octadecanoyl-sn-glycerol 3-phosphate + H2O → Glycerol 3-phosphate + H+ + octadecanoate (n-C18:0) | cytosol | 3.1.1.5 | A4V01_RS14365 or A4V01_RS09845 | -
G3PAT181: glycerol-3-phosphate acyltransferase (C18:1) | Glycerol 3-phosphate + cis-octadec-11-enoyl-[acyl-carrier protein] (n-C18:1) → 1-octadec-11-enoyl-sn-glycerol 3-phosphate + acyl carrier protein | cytosol | 2.3.1.15 | A4V01_RS14255 and unknown gene | -
AGPAT181: 1-octadec-7-enoyl-sn-glycerol 3-phosphate O-acyltransferase (n-C18:1) | 1-octadec-11-enoyl-sn-glycerol 3-phosphate + cis-octadec-11-enoyl-[acyl-carrier protein] (n-C18:1) → acyl carrier protein + 1,2-dioctadec-11-enoyl-sn-glycerol 3-phosphate | cytosol | 2.3.1.51 | A4V01_RS17600 | -
DASYN181: CDP-diacylglycerol synthetase (n-C18:1) | CTP + H+ + 1,2-dioctadec-11-enoyl-sn-glycerol 3-phosphate → CDP-1,2-dioctadec-11-enoylglycerol + Diphosphate | cytosol | 2.7.7.41 | A4V01_RS11955 | -
PGSA181: Phosphatidylglycerol synthase (n-C18:1) | CDP-1,2-dioctadec-11-enoylglycerol + Glycerol 3-phosphate → CMP + H+ + Phosphatidylglycerophosphate (dioctadec-11-enoyl, n-C18:1) | cytosol | 2.7.8.5 | A4V01_RS11695 or A4V01_RS19800 | -
LPLIPAL1A181: Lysophospholipase L1 (2-acylglycerophosphotidate, n-C18:1) | 1-octadec-11-enoyl-sn-glycerol 3-phosphate + H2O → Glycerol 3-phosphate + H+ + octadecenoate (n-C18:1) | cytosol | 3.1.1.5 | A4V01_RS09845 or A4V01_RS14365 | -
G3PATAI15: anteisopentadecanoyl-glycerol-3-phosphate O-acyltransferase | fa4coa,Anteiso-C15:0 CoA Anteisopentadecanoyl-CoA + Glycerol 3-phosphate + H+ → 1-anteisopentadecanoyl-sn-glycerol 3-phosphate (12-methyl-tetradecanoyl, anteiso-C15) + CoA | cytosol | 2.3.1.15 | A4V01_RS14255 and unknown gene | -
ACOAAGPATAI15: anteisopentadecanoyl-1-acylglycerol-3-phosphate O-acyltransferase | 1-anteisopentadecanoyl-sn-glycerol 3-phosphate (12-methyl-tetradecanoyl, anteiso-C15) + fa4coa,Anteiso-C15:0 CoA Anteisopentadecanoyl-CoA → CoA + H+ + 1,2-dianteisopentadecanoyl-sn-glycerol 3-phosphate (12-methyl-tetradecanoyl, anteiso-C15) | cytosol | 2.3.1.51 | A4V01_RS17600 | -
DASYNAI15: anteisopentadecanoyl-phosphatidate cytidylyltransferase | CTP + H+ + 1,2-dianteisopentadecanoyl-sn-glycerol 3-phosphate (12-methyl-tetradecanoyl, anteiso-C15) → CDP-1,2-dianteisopentadecanoylglycerol (12-methyl-tetradecanoyl, anteiso-C15) + Diphosphate | cytosol | 2.7.7.41 | A4V01_RS11955 | -
PGSAAI15: anteisopentadecanoyl-CDPdiacylglycerolsn-glycerol-3-phosphate 3-phosphatidyltransferase | CDP-1,2-dianteisopentadecanoylglycerol (12-methyl-tetradecanoyl, anteiso-C15) + Glycerol 3-phosphate → CMP + H+ + Phosphatidylglycerophosphate (12-methyl-tetradecanoyl, anteiso-C15) | cytosol | 2.7.8.5 | A4V01_RS11695 or A4V01_RS19800 | -
G3PATAI17: anteisoheptadecanoyl-glycerol-3-phosphate O-acyltransferase | fa12coa,Anteiso-C17:0 CoA Anteisoheptadecanoyl-CoA + Glycerol 3-phosphate → 1-anteisoheptadecanoyl-sn-glycerol 3-phosphate (14-methyl-hexadecanoyl, anteiso-C17) + CoA | cytosol | 2.3.1.15 | A4V01_RS14255 and unknown gene | -
ACOAAGPATAI17: anteisoheptadecanoyl-1-acylglycerol-3-phosphate O-acyltransferase | 1-anteisoheptadecanoyl-sn-glycerol 3-phosphate (14-methyl-hexadecanoyl, anteiso-C17) + fa12coa,Anteiso-C17:0 CoA Anteisoheptadecanoyl-CoA → CoA + 1,2-dianteisoheptadecanoyl-sn-glycerol 3-phosphate (14-methyl-hexadecanoyl, anteiso-C17) | cytosol | 2.3.1.51 | A4V01_RS17600 | -
DASYNAI17: anteisoheptadecanoyl-phosphatidate cytidylyltransferase | CTP + H+ + 1,2-dianteisoheptadecanoyl-sn-glycerol 3-phosphate (14-methyl-hexadecanoyl, anteiso-C17) → CDP-1,2-dianteisoheptadecanoylglycerol (14-methyl-hexadecanoyl, anteiso-C17) + Diphosphate | cytosol | 2.7.7.41 | A4V01_RS11955 | -
PGSAAI17: anteisoheptadecanoyl-CDPdiacylglycerolsn-glycerol-3-phosphate 3-phosphatidyltransferase | CDP-1,2-dianteisoheptadecanoylglycerol (14-methyl-hexadecanoyl, anteiso-C17) + Glycerol 3-phosphate → CMP + H+ + Phosphatidylglycerophosphate (14-methyl-hexadecanoyl, anteiso-C17) | cytosol | 2.7.8.5 | A4V01_RS11695 or A4V01_RS19800 | -
PGPPAI17: anteisoheptadecanoyl-Phosphatidylglycerophosphate phosphohydrolase | H2O + Phosphatidylglycerophosphate (14-methyl-hexadecanoyl, anteiso-C17) → Phosphatidylglycerol (14-methyl-hexadecanoyl, anteiso-C17) + phosphate | cytosol | 3.1.3.27 | - | -
PSSAAI17: anteisoheptadecanoyl-CDPdiacylglycerol-serine O-phosphatidyltransferase | CDP-1,2-dianteisoheptadecanoylglycerol (14-methyl-hexadecanoyl, anteiso-C17) + L-serine → CMP + H+ + Phosphatidylserine (14-methyl-hexadecanoyl, anteiso-C17) | cytosol | 2.7.8.8 | - | -
PSDAI17: anteisoheptadecanoyl-phosphatidylserine decarboxylase | H+ + Phosphatidylserine (14-methyl-hexadecanoyl, anteiso-C17) → CO2 + Phosphatidylethanolamine (14-methyl-hexadecanoyl, anteiso-C17) | cytosol | 4.1.1.65 | - | -
G3PATI14: isotetradecanoyl-glycerol-3-phosphate O-acyltransferase | Glycerol 3-phosphate + H+ + fa1coa,Iso-C14:0 CoA Isotetradecanoyl-CoA → 1-isotetradecanoyl-sn-glycerol 3-phosphate (12-methyl-tridecanoyl, iso-C14) + CoA | cytosol | 2.3.1.15 | unknown gene and A4V01_RS14255 | -
ACOAAGPATI14: isotetradecanoyl-1-acylglycerol-3-phosphate O-acyltransferase | 1-isotetradecanoyl-sn-glycerol 3-phosphate (12-methyl-tridecanoyl, iso-C14) + fa1coa,Iso-C14:0 CoA Isotetradecanoyl-CoA → CoA + H+ + 1,2-diisotetradecanoyl-sn-glycerol 3-phosphate (12-methyl-tridecanoyl, iso-C14) | cytosol | 2.3.1.51 | A4V01_RS17600 | -
DASYNI14: isotetradecanoyl-phosphatidate cytidylyltransferase | CTP + H+ + 1,2-diisotetradecanoyl-sn-glycerol 3-phosphate (12-methyl-tridecanoyl, iso-C14) → CDP-1,2-diisotetradecanoylglycerol (12-methyl-tridecanoyl, iso-C14) + Diphosphate | cytosol | 2.7.7.41 | A4V01_RS11955 | -
PGSAI14: isotetradecanoyl-CDPdiacylglycerolsn-glycerol-3-phosphate 3-phosphatidyltransferase | CDP-1,2-diisotetradecanoylglycerol (12-methyl-tridecanoyl, iso-C14) + Glycerol 3-phosphate → CMP + H+ + Phosphatidylglycerophosphate (12-methyltridecanoyl, iso-C14) | cytosol | 2.7.8.5 | A4V01_RS19800 or A4V01_RS11695 | -
G3PATI15: isopentadecanoyl-glycerol-3-phosphate O-acyltransferase | Glycerol 3-phosphate + H+ + fa3coa,Iso-C15:0 CoA Isopentadecanoyl-CoA → 1-isopentadecanoyl-sn-glycerol 3-phosphate (13-methyl-tetradecanoyl, iso-C15) + CoA | cytosol | 2.3.1.15 | A4V01_RS14255 and unknown gene | -
ACOAAGPATI15: isopentadecanoyl-1-acylglycerol-3-phosphate O-acyltransferase | 1-isopentadecanoyl-sn-glycerol 3-phosphate (13-methyl-tetradecanoyl, iso-C15) + fa3coa,Iso-C15:0 CoA Isopentadecanoyl-CoA → CoA + H+ + 1,2-diisopentadecanoyl-sn-glycerol 3-phosphate (13-methyl-tetradecanoyl, iso-C15) | cytosol | 2.3.1.51 | A4V01_RS17600 | -
DASYNI15: isopentadecanoyl-phosphatidate cytidylyltransferase | CTP + H+ + 1,2-diisopentadecanoyl-sn-glycerol 3-phosphate (13-methyl-tetradecanoyl, iso-C15) → CDP-1,2-diisopentadecanoylglycerol (13-methyl-tetradecanoyl, iso-C15) + Diphosphate | cytosol | 2.7.7.41 | A4V01_RS11955 | -
PGSAI15: isopentadecanoyl-CDPdiacylglycerolsn-glycerol-3-phosphate 3-phosphatidyltransferase | CDP-1,2-diisopentadecanoylglycerol (13-methyl-tetradecanoyl, iso-C15) + Glycerol 3-phosphate → CMP + H+ + Phosphatidylglycerophosphate (13-methyltetradecanoyl, iso-C15) | cytosol | 2.7.8.5 | A4V01_RS19800 or A4V01_RS11695 | -
G3PATI16: isohexadecanoyl-glycerol-3-phosphate O-acyltransferase | Glycerol 3-phosphate + H+ + fa6coa,Iso-C16:0 CoA Isohexadecanoyl-CoA → 1-isohexadecanoyl-sn-glycerol 3-phosphate (14-methyl-pentadecanoyl, iso-C16) + CoA | cytosol | 2.3.1.15 | unknown gene and A4V01_RS14255 | -
ACOAAGPATI16: isohexadecanoyl-1-acylglycerol-3-phosphate O-acyltransferase | 1-isohexadecanoyl-sn-glycerol 3-phosphate (14-methyl-pentadecanoyl, iso-C16) + fa6coa,Iso-C16:0 CoA Isohexadecanoyl-CoA → CoA + H+ + 1,2-diisohexadecanoyl-sn-glycerol 3-phosphate (14-methyl-pentadecanoyl, iso-C16) | cytosol | 2.3.1.51 | A4V01_RS17600 | -
DASYNI16: isohexadecanoyl-phosphatidate cytidylyltransferase | CTP + H+ + 1,2-diisohexadecanoyl-sn-glycerol 3-phosphate (14-methyl-pentadecanoyl, iso-C16) → CDP-1,2-diisohexadecanoylglycerol (14-methyl-pentadecanoyl, iso-C16) + Diphosphate | cytosol | 2.7.7.41 | A4V01_RS11955 | -
PGSAI16: isohexadecanoyl-CDPdiacylglycerolsn-glycerol-3-phosphate 3-phosphatidyltransferase | CDP-1,2-diisohexadecanoylglycerol (14-methyl-pentadecanoyl, iso-C16) + Glycerol 3-phosphate → CMP + H+ + Phosphatidylglycerophosphate (14-methylpentadecanoyl, iso-C16) | cytosol | 2.7.8.5 | A4V01_RS19800 or A4V01_RS11695 | -
G3PATI17: isoheptadecanoyl-glycerol-3-phosphate O-acyltransferase | Glycerol 3-phosphate + fa11coa, Iso-C17:0 CoA Isoheptadecanoyl-CoA → 1-isoheptadecanoyl-sn-glycerol 3-phosphate (15-methyl-hexadecanoyl, iso-C17) + CoA | cytosol | 2.3.1.15 | A4V01_RS14255 and unknown gene | -
ACOAAGPATI17: isoheptadecanoyl-1-acylglycerol-3-phosphate O-acyltransferase | 1-isoheptadecanoyl-sn-glycerol 3-phosphate (15-methyl-hexadecanoyl, iso-C17) + fa11coa, Iso-C17:0 CoA Isoheptadecanoyl-CoA → CoA + 1,2-diisoheptadecanoyl-sn-glycerol 3-phosphate (15-methyl-hexadecanoyl, iso-C17) | cytosol | 2.3.1.51 | A4V01_RS17600 | -
DASYNI17: isoheptadecanoyl-phosphatidate cytidylyltransferase | CTP + H+ + 1,2-diisoheptadecanoyl-sn-glycerol 3-phosphate (15-methyl-hexadecanoyl, iso-C17) → CDP-1,2-diisoheptadecanoylglycerol (15-methyl-hexadecanoyl, iso-C17) + Diphosphate | cytosol | 2.7.7.41 | A4V01_RS11955 | -
PGSAI17: isoheptadecanoyl-CDPdiacylglycerolsn-glycerol-3-phosphate 3-phosphatidyltransferase | CDP-1,2-diisoheptadecanoylglycerol (15-methyl-hexadecanoyl, iso-C17) + Glycerol 3-phosphate → CMP + H+ + Phosphatidylglycerophosphate (15-methyl-hexadecanoyl, iso-C17) | cytosol | 2.7.8.5 | A4V01_RS11695 or A4V01_RS19800 | -
PGPPI17: isoheptadecanoyl-Phosphatidylglycerophosphate phosphohydrolase | H2O + Phosphatidylglycerophosphate (15-methyl-hexadecanoyl, iso-C17) → Phosphatidylglycerol (15-methyl-hexadecanoyl, iso-C17) + phosphate | cytosol | 3.1.3.27 | - | -
PSSAI17: isoheptadecanoyl-CDPdiacylglycerol-serine O-phosphatidyltransferase | CDP-1,2-diisoheptadecanoylglycerol (15-methyl-hexadecanoyl, iso-C17) + L-serine → CMP + H+ + Phosphatidylserine (15-methyl-hexadecanoyl, iso-C17) | cytosol | 2.7.8.8 | - | -
PSDI17: isoheptadecanoyl-phosphatidylserine decarboxylase | H+ + Phosphatidylserine (15-methyl-hexadecanoyl, iso-C17) → CO2 + Phosphatidylethanolamine (15-methyl-hexadecanoyl, iso-C17) | cytosol | 4.1.1.65 | - | -
G3PCT: glycerol-3-phosphate cytidylyltransferase | CTP + Glycerol 3-phosphate + H+ → CDPglycerol + Diphosphate | cytosol | 2.7.7.39 | A4V01_RS21240 | -
G3PD2: glycerol-3-phosphate dehydrogenase (NADP) | Glycerol 3-phosphate + NADP+ → Dihydroxyacetone phosphate + H+ + NADPH | cytosol | 1.1.1.94 | A4V01_RS12585 or A4V01_RS21265 | -
PSSA180: Phosphatidylserine syntase (n-C18:0) | CDP-1,2-dioctadecanoylglycerol + L-serine → CMP + H+ + phosphatidylserine (dioctadecanoyl, n-C18:0) | cytosol | 2.7.8.8 | - | -
PSD180: Phosphatidylserine decarboxylase (n-C18:0) | H+ + phosphatidylserine (dioctadecanoyl, n-C18:0) → CO2 + phosphatidylethanolamine (dioctadecanoyl, n-C18:0) | cytosol | 4.1.1.65 | - | -
APAT: apolipoprotein N acyl transferase | Acetyl-CoA + H2O + 2,3,4,5-Tetrahydrodipicolinate ⇌ N Acetyl L 2 amino 6 oxopimelate + CoA | cytosol | 2.3.1.- | A4V01_RS03730 | -
DAGK120: diacylglycerol kinase (n-C12:0) | 1,2-Diacyl-sn-glycerol (didodecanoyl, n-C12:0) + ATP → ADP + H+ + 1,2-didodecanoyl-sn-glycerol 3-phosphate | cytosol | 2.7.1.107 | A4V01_RS12735 | -
DAGK140: diacylglycerol kinase (n-C14:0) | 1,2-Diacyl-sn-glycerol (ditetradecanoyl, n-C14:0) + ATP → ADP + H+ + 1,2-ditetradecanoyl-sn-glycerol 3-phosphate | cytosol | 2.7.1.107 | A4V01_RS12735 | -
DAGK141: diacylglycerol kinase (n-C14:1) | 1,2-Diacyl-sn-glycerol (ditetradec-7-enoyl, n-C14:1) + ATP → ADP + H+ + 1,2-ditetradec-7-enoyl-sn-glycerol 3-phosphate | cytosol | 2.7.1.107 | A4V01_RS12735 | -
DAGK160: diacylglycerol kinase (n-C16:0) | 1,2-Diacyl-sn-glycerol (dihexadecanoyl, n-C16:0) + ATP → ADP + H+ + 1,2-dihexadecanoyl-sn-glycerol 3-phosphate | cytosol | 2.7.1.107 | A4V01_RS12735 | -
DAGK161: diacylglycerol kinase (n-C16:1) | 1,2-Diacyl-sn-glycerol (dihexadec-9-enoyl, n-C16:1) + ATP → ADP + H+ + 1,2-dihexadec-9-enoyl-sn-glycerol 3-phosphate | cytosol | 2.7.1.107 | A4V01_RS12735 | -
DAGK180: diacylglycerol kinase (n-C18:0) | 1,2-Diacyl-sn-glycerol (dioctadecanoyl, n-C18:0) + ATP → ADP + H+ + 1,2-dioctadecanoyl-sn-glycerol 3-phosphate | cytosol | 2.7.1.107 | A4V01_RS12735 | -
DAGK181: diacylglycerol kinase (n-C18:1) | 1,2-Diacyl-sn-glycerol (dioctadec-11-enoyl, n-C18:1) + ATP → ADP + H+ + 1,2-dioctadec-11-enoyl-sn-glycerol 3-phosphate | cytosol | 2.7.1.107 | A4V01_RS12735 | -
IAHDGK: anteisoheptadecanoyl-Diacylglycerol kinase | 1,2-Dianteisoheptadecanoyl-sn-glycerol + ATP → ADP + H+ + 1,2-dianteisoheptadecanoyl-sn-glycerol 3-phosphate (14-methyl-hexadecanoyl, anteiso-C17) | cytosol | 2.7.1.107 | A4V01_RS12735 | -
IAPDGK: anteisopentadecanoyl-Diacylglycerol kinase | 1,2-Dianteisopentadecanoyl-sn-glycerol + ATP → ADP + H+ + 1,2-dianteisopentadecanoyl-sn-glycerol 3-phosphate (12-methyl-tetradecanoyl, anteiso-C15) | cytosol | 2.7.1.107 | A4V01_RS12735 | -
IHDGK: isoheptadecanoyl-Diacylglycerol kinase | 1,2-Diisoheptadecanoyl-sn-glycerol + ATP → ADP + H+ + 1,2-diisoheptadecanoyl-sn-glycerol 3-phosphate (15-methyl-hexadecanoyl, iso-C17) | cytosol | 2.7.1.107 | A4V01_RS12735 | -
IHXDGK: isohexadecanoyl-Diacylglycerol kinase | 1,2-Diisohexadecanoyl-sn-glycerol + ATP → ADP + H+ + 1,2-diisohexadecanoyl-sn-glycerol 3-phosphate (14-methyl-pentadecanoyl, iso-C16) | cytosol | 2.7.1.107 | A4V01_RS12735 | -
IPDGK: isopentadecanoyl-Diacylglycerol kinase | 1,2-Diisopentadecanoyl-sn-glycerol + ATP → ADP + H+ + 1,2-diisopentadecanoyl-sn-glycerol 3-phosphate (13-methyl-tetradecanoyl, iso-C15) | cytosol | 2.7.1.107 | A4V01_RS12735 | -
ITDGK: isotetradecanoyl-Diacylglycerol kinase | 1,2-Diisotetradecanoyl-sn-glycerol + ATP → ADP + H+ + 1,2-diisotetradecanoyl-sn-glycerol 3-phosphate (12-methyl-tridecanoyl, iso-C14) | cytosol | 2.7.1.107 | A4V01_RS12735 | -
LPLIPAL1E120: Lysophospholipase L1 (2-acylglycerophosphoethanolamine, n-C12:0) | 1-Acyl-sn-glycero-3-phosphoethanolamine (n-C12:0) + H2O → laurate + sn-Glycero-3-phosphoethanolamine + H+ | cytosol | 3.1.1.5 | A4V01_RS14365 or A4V01_RS09845 | -
LPLIPAL1E140: Lysophospholipase L1 (2-acylglycerophosphoethanolamine, n-C14:0) | 1-Acyl-sn-glycero-3-phosphoethanolamine (n-C14:0) + H2O → sn-Glycero-3-phosphoethanolamine + H+ + tetradecanoate (n-C14:0) | cytosol | 3.1.1.5 | A4V01_RS09845 or A4V01_RS14365 | -
LPLIPAL1E141: Lysophospholipase L1 (2-acylglycerophosphoethanolamine, n-C14:1) | 1-Acyl-sn-glycero-3-phosphoethanolamine (n-C14:1) + H2O → sn-Glycero-3-phosphoethanolamine + H+ + tetradecenoate (n-C14:1) | cytosol | 3.1.1.5 | A4V01_RS14365 or A4V01_RS09845 | -
LPLIPAL1E160: Lysophospholipase L1 (2-acylglycerophosphoethanolamine, n-C16:0) | 1-Acyl-sn-glycero-3-phosphoethanolamine (n-C16:0) + H2O → sn-Glycero-3-phosphoethanolamine + H+ + Hexadecanoate (n-C16:0) | cytosol | 3.1.1.5 | A4V01_RS09845 or A4V01_RS14365 | -
LPLIPAL1E161: Lysophospholipase L1 (2-acylglycerophosphoethanolamine, n-C16:1) | 1-Acyl-sn-glycero-3-phosphoethanolamine (n-C16:1) + H2O → sn-Glycero-3-phosphoethanolamine + H+ + Hexadecenoate (n-C16:1) | cytosol | 3.1.1.5 | A4V01_RS14365 or A4V01_RS09845 | -
LPLIPAL1E180: Lysophospholipase L1 (2-acylglycerophosphoethanolamine, n-C18:0) | 1-Acyl-sn-glycero-3-phosphoethanolamine (n-C18:0) + H2O → sn-Glycero-3-phosphoethanolamine + H+ + octadecanoate (n-C18:0) | cytosol | 3.1.1.5 | A4V01_RS14365 or A4V01_RS09845 | -
LPLIPAL1E181: Lysophospholipase L1 (2-acylglycerophosphoethanolamine, n-C18:1) | 1-Acyl-sn-glycero-3-phosphoethanolamine (n-C18:1) + H2O → sn-Glycero-3-phosphoethanolamine + H+ + octadecenoate (n-C18:1) | cytosol | 3.1.1.5 | A4V01_RS14365 or A4V01_RS09845 | -
LPLIPAL1G120: Lysophospholipase L1 (2-acylglycerophosphoglycerol, n-C12:0) | 1-Acyl-sn-glycero-3-phosphoglycerol (n-C12:0) + H2O → laurate + Glycerophosphoglycerol + H+ | cytosol | 3.1.1.5 | A4V01_RS14365 or A4V01_RS09845 | -
LPLIPAL1G140: Lysophospholipase L1 (2-acylglycerophosphoglycerol, n-C14:0) | 1-Acyl-sn-glycero-3-phosphoglycerol (n-C14:0) + H2O → Glycerophosphoglycerol + H+ + tetradecanoate (n-C14:0) | cytosol | 3.1.1.5 | A4V01_RS09845 or A4V01_RS14365 | -
LPLIPAL1G141: Lysophospholipase L1 (2-acylglycerophosphoglycerol, n-C14:1) | 1-Acyl-sn-glycero-3-phosphoglycerol (n-C14:1) + H2O → Glycerophosphoglycerol + H+ + tetradecenoate (n-C14:1) | cytosol | 3.1.1.5 | A4V01_RS14365 or A4V01_RS09845 | -
LPLIPAL1G160: Lysophospholipase L1 (2-acylglycerophosphoglycerol, n-C16:0) | 1-Acyl-sn-glycero-3-phosphoglycerol (n-C16:0) + H2O → Glycerophosphoglycerol + H+ + Hexadecanoate (n-C16:0) | cytosol | 3.1.1.5 | A4V01_RS14365 or A4V01_RS09845 | -
LPLIPAL1G161: Lysophospholipase L1 (2-acylglycerophosphoglycerol, n-C16:1) | 1-Acyl-sn-glycero-3-phosphoglycerol (n-C16:1) + H2O → Glycerophosphoglycerol + H+ + Hexadecenoate (n-C16:1) | cytosol | 3.1.1.5 | A4V01_RS14365 or A4V01_RS09845 | -
LPLIPAL1G180: Lysophospholipase L1 (2-acylglycerophosphoglycerol, n-C18:0) | 1-Acyl-sn-glycero-3-phosphoglycerol (n-C18:0) + H2O → Glycerophosphoglycerol + H+ + octadecanoate (n-C18:0) | cytosol | 3.1.1.5 | A4V01_RS14365 or A4V01_RS09845 | -
LPLIPAL1G181: Lysophospholipase L1 (2-acylglycerophosphoglycerol, n-C18:1) | 1-Acyl-sn-glycero-3-phosphoglycerol (n-C18:1) + H2O → Glycerophosphoglycerol + H+ + octadecenoate (n-C18:1) | cytosol | 3.1.1.5 | A4V01_RS14365 or A4V01_RS09845 | -
LPLIPAL2A120: Lysophospholipase L2 (2-acylglycerophosphotidate, n-C12:0) | 2-dodecanoyl-sn-glycerol 3-phosphate + H2O → laurate + Glycerol 3-phosphate + 2 H+ | cytosol | 3.1.1.5 | A4V01_RS09845 or A4V01_RS14365 | -
LPLIPAL2A140: Lysophospholipase L2 (2-acylglycerophosphotidate, n-C14:0) | 2-tetradecanoyl-sn-glycerol 3-phosphate + H2O → Glycerol 3-phosphate + 2 H+ + tetradecanoate (n-C14:0) | cytosol | 3.1.1.5 | A4V01_RS09845 or A4V01_RS14365 | -
LPLIPAL2A141: Lysophospholipase L2 (2-acylglycerophosphotidate, n-C14:1) | 2-tetradec-7-enoyl-sn-glycerol 3-phosphate + H2O → Glycerol 3-phosphate + 2 H+ + tetradecenoate (n-C14:1) | cytosol | 3.1.1.5 | A4V01_RS09845 or A4V01_RS14365 | -
LPLIPAL2A160: Lysophospholipase L2 (2-acylglycerophosphotidate, n-C16:0) | 2-hexadecanoyl-sn-glycerol 3-phosphate + H2O → Glycerol 3-phosphate + 2 H+ + Hexadecanoate (n-C16:0) | cytosol | 3.1.1.5 | A4V01_RS14365 or A4V01_RS09845 | -
LPLIPAL2A161: Lysophospholipase L2 (2-acylglycerophosphotidate, n-C16:1) | 2-hexadec-9-enoyl-sn-glycerol 3-phosphate + H2O → Glycerol 3-phosphate + 2 H+ + Hexadecenoate (n-C16:1) | cytosol | 3.1.1.5 | A4V01_RS14365 or A4V01_RS09845 | -
LPLIPAL2A180: Lysophospholipase L2 (2-acylglycerophosphotidate, n-C18:0) | 2-octadecanoyl-sn-glycerol 3-phosphate + H2O → Glycerol 3-phosphate + 2 H+ + octadecanoate (n-C18:0) | cytosol | 3.1.1.5 | A4V01_RS09845 or A4V01_RS14365 | -
LPLIPAL2A181: Lysophospholipase L2 (2-acylglycerophosphotidate, n-C18:1) | 2-octadec-11-enoyl-sn-glycerol 3-phosphate + H2O → Glycerol 3-phosphate + 2 H+ + octadecenoate (n-C18:1) | cytosol | 3.1.1.5 | A4V01_RS09845 or A4V01_RS14365 | -
LPLIPAL2E120: Lysophospholipase L2 (2-acylglycerophosphoethanolamine, n-C12:0) | 2-Acyl-sn-glycero-3-phosphoethanolamine (n-C12:0) + H2O → laurate + sn-Glycero-3-phosphoethanolamine + H+ | cytosol | 3.1.1.5 | A4V01_RS14365 or A4V01_RS09845 | -
LPLIPAL2E140: Lysophospholipase L2 (2-acylglycerophosphoethanolamine, n-C14:0) | 2-Acyl-sn-glycero-3-phosphoethanolamine (n-C14:0) + H2O → sn-Glycero-3-phosphoethanolamine + H+ + tetradecanoate (n-C14:0) | cytosol | 3.1.1.5 | A4V01_RS09845 or A4V01_RS14365 | -
LPLIPAL2E141: Lysophospholipase L2 (2-acylglycerophosphoethanolamine, n-C14:1) | 2-Acyl-sn-glycero-3-phosphoethanolamine (n-C14:1) + H2O → sn-Glycero-3-phosphoethanolamine + H+ + tetradecenoate (n-C14:1) | cytosol | 3.1.1.5 | A4V01_RS14365 or A4V01_RS09845 | -
LPLIPAL2E160: Lysophospholipase L2 (2-acylglycerophosphoethanolamine, n-C16:0) | 2-Acyl-sn-glycero-3-phosphoethanolamine (n-C16:0) + H2O → sn-Glycero-3-phosphoethanolamine + H+ + Hexadecanoate (n-C16:0) | cytosol | 3.1.1.5 | A4V01_RS14365 or A4V01_RS09845 | -
LPLIPAL2E161: Lysophospholipase L2 (2-acylglycerophosphoethanolamine, n-C16:1) | 2-Acyl-sn-glycero-3-phosphoethanolamine (n-C16:1) + H2O → sn-Glycero-3-phosphoethanolamine + H+ + Hexadecenoate (n-C16:1) | cytosol | 3.1.1.5 | A4V01_RS09845 or A4V01_RS14365 | -
LPLIPAL2E180: Lysophospholipase L2 (2-acylglycerophosphoethanolamine, n-C18:0) | 2-Acyl-sn-glycero-3-phosphoethanolamine (n-C18:0) + H2O → sn-Glycero-3-phosphoethanolamine + H+ + octadecanoate (n-C18:0) | cytosol | 3.1.1.5 | A4V01_RS14365 or A4V01_RS09845 | -
LPLIPAL2E181: Lysophospholipase L2 (2-acylglycerophosphoethanolamine, n-C18:1) | 2-Acyl-sn-glycero-3-phosphoethanolamine (n-C18:1) + H2O → sn-Glycero-3-phosphoethanolamine + H+ + octadecenoate (n-C18:1) | cytosol | 3.1.1.5 | A4V01_RS09845 or A4V01_RS14365 | -
LPLIPAL2G120: Lysophospholipase L2 (2-acylglycerophosphoglycerol, n-C12:0) | 2-Acyl-sn-glycero-3-phosphoglycerol (n-C12:0) + H2O → laurate + Glycerophosphoglycerol + H+ | cytosol | 3.1.1.5 | A4V01_RS09845 or A4V01_RS14365 | -
LPLIPAL2G140: Lysophospholipase L2 (2-acylglycerophosphoglycerol, n-C14:0) | 2-Acyl-sn-glycero-3-phosphoglycerol (n-C14:0) + H2O → Glycerophosphoglycerol + H+ + tetradecanoate (n-C14:0) | cytosol | 3.1.1.5 | A4V01_RS09845 or A4V01_RS14365 | -
LPLIPAL2G141: Lysophospholipase L2 (2-acylglycerophosphoglycerol, n-C14:1) | 2-Acyl-sn-glycero-3-phosphoglycerol (n-C14:1) + H2O → Glycerophosphoglycerol + H+ + tetradecenoate (n-C14:1) | cytosol | 3.1.1.5 | A4V01_RS09845 or A4V01_RS14365 | -
LPLIPAL2G160: Lysophospholipase L2 (2-acylglycerophosphoglycerol, n-C16:0) | 2-Acyl-sn-glycero-3-phosphoglycerol (n-C16:0) + H2O → Glycerophosphoglycerol + H+ + Hexadecanoate (n-C16:0) | cytosol | 3.1.1.5 | A4V01_RS09845 or A4V01_RS14365 | -
LPLIPAL2G161: Lysophospholipase L2 (2-acylglycerophosphoglycerol, n-C16:1) | 2-Acyl-sn-glycero-3-phosphoglycerol (n-C16:1) + H2O → Glycerophosphoglycerol + H+ + Hexadecenoate (n-C16:1) | cytosol | 3.1.1.5 | A4V01_RS09845 or A4V01_RS14365 | -
LPLIPAL2G180: Lysophospholipase L2 (2-acylglycerophosphoglycerol, n-C18:0) | 2-Acyl-sn-glycero-3-phosphoglycerol (n-C18:0) + H2O → Glycerophosphoglycerol + H+ + octadecanoate (n-C18:0) | cytosol | 3.1.1.5 | A4V01_RS14365 or A4V01_RS09845 | -
LPLIPAL2G181: Lysophospholipase L2 (2-acylglycerophosphoglycerol, n-C18:1) | 2-Acyl-sn-glycero-3-phosphoglycerol (n-C18:1) + H2O → Glycerophosphoglycerol + H+ + octadecenoate (n-C18:1) | cytosol | 3.1.1.5 | A4V01_RS14365 or A4V01_RS09845 | -

Genes: A4V01_RS17625, A4V01_RS17600, A4V01_RS03730, A4V01_RS19050, A4V01_RS12735, A4V01_RS11955, A4V01_RS03570, A4V01_RS19120, A4V01_RS19125, A4V01_RS14255, A4V01_RS21240, A4V01_RS21265, A4V01_RS12585, A4V01_RS20035, A4V01_RS11035, A4V01_RS09845, A4V01_RS14365, A4V01_RS11695, A4V01_RS19800